One subsystem of bin15.mdl (vicru93/Community-scale-metabolic-modelling-in-AD), a genome-scale metabolic model of an organism or community that the file does not name: 11 reactions and 16 genes.
The model file names no subsystems; reactions are grouped by the subsystem or pathway that their identifiers have in BiGG, VMH, KEGG or MetaCyc, so a group may be only a fragment of its pathway.

1. 1-(5-phospho-D-ribosyl)-ATP:diphosphate phospho-alpha-D-ribosyl-transferase, EC 2.4.2.17
   ATP + PRPP -> PPi + H+ + Phosphoribosyl-ATP  (cytosol)
   Genes: (bin15.fa_assembly.RAST.CDS.2023_mRNA and bin15.fa_assembly.RAST.CDS.2023) or bin15.fa_assembly.RAST.CDS.2024

2. Phosphoribosyl-ATP pyrophosphohydrolase, EC 3.6.1.31
   H2O + Phosphoribosyl-ATP -> PPi + 2 H+ + Phosphoribosyl-AMP  (cytosol)
   Genes: bin15.fa_assembly.RAST.CDS.698

3. 1-(5-phospho-D-ribosyl)-AMP 1,6-hydrolase, EC 3.5.4.19
   H2O + Phosphoribosyl-AMP <-> phosphoribosylformiminoaicar-phosphate  (cytosol)
   Genes: bin15.fa_assembly.RAST.CDS.697 and bin15.fa_assembly.RAST.CDS.698 and bin15.fa_assembly.RAST.CDS.697_mRNA

4. N-(5'-Phospho-D-ribosylformimino)-5-amino-1- (5''-phospho-D-ribosyl)-4-imidazolecarboxamide ketol-isomerase, EC 5.3.1.16
   H+ + phosphoribosylformiminoaicar-phosphate <-> phosphoribulosylformimino-AICAR-phosphate  (cytosol)
   Genes: bin15.fa_assembly.RAST.CDS.1642 and bin15.fa_assembly.RAST.CDS.1642_mRNA

5. Imidazole-glycerol-3-phosphate synthase, EC 2.4.2.-, 4.3.2.10, 4.1.3.-
   L-Glutamine + phosphoribulosylformimino-AICAR-phosphate -> L-Glutamate + 2 H+ + D-erythro-imidazol-glycerol-phosphate + AICAR  (cytosol)
   Genes: bin15.fa_assembly.RAST.CDS.1641 and bin15.fa_assembly.RAST.CDS.1641_mRNA and bin15.fa_assembly.RAST.CDS.1643_mRNA and bin15.fa_assembly.RAST.CDS.1643

6. 5-Amino-2-oxopentanoate:2-oxoglutarate aminotransferase, EC 2.6.1.9
   imidazole acetol-phosphate + L-Glutamate -> L-histidinol-phosphate + 2-Oxoglutarate  (cytosol)

7. L-Histidinol-phosphate phosphohydrolase, EC 3.1.3.15
   H2O + L-histidinol-phosphate -> Phosphate + L-Histidinol  (cytosol)

8. L-Histidinol:NAD+ oxidoreductase, EC 1.1.1.23
   NAD + L-Histidinol <-> NADH + H+ + L-Histidinal  (cytosol)
   Genes: bin15.fa_assembly.RAST.CDS.2025 and bin15.fa_assembly.RAST.CDS.2025_mRNA

9. L-Histidinal:NAD+ oxidoreductase, EC 1.1.1.23
   H2O + NAD + L-Histidinal -> NADH + 2 H+ + L-Histidine  (cytosol)
   Genes: bin15.fa_assembly.RAST.CDS.2025 and bin15.fa_assembly.RAST.CDS.2025_mRNA

10. D-erythro-1-(Imidazol-4-yl)glycerol 3-phosphate hydro-lyase, EC 4.2.1.19
   D-erythro-imidazol-glycerol-phosphate -> H2O + imidazole acetol-phosphate  (cytosol)

11. Imidazole acetaldehyde:NAD+ oxidoreductase, EC 1.2.1.3
   H2O + NAD + Imidazole acetaldehyde -> NADH + 2 H+ + 4-Imidazoleacetate  (cytosol)
   Genes: bin15.fa_assembly.RAST.CDS.2264 and bin15.fa_assembly.RAST.CDS.2264_mRNA

Subsystem: Histidine metabolism